One subsystem of GCA_001077535.2 (dienerlab/2026_strain_course), a genome-scale metabolic model of an organism or community that the file does not name: 14 reactions and 14 genes.

1. glutamate racemase, EC 5.1.1.3
   L-Glutamate <=> D-Glutamate  (cytosol)
   Genes: CP011968_1_2205 or CP011968_1_3488 or CP011968_1_3504 or CP011968_1_497

2. UDP-N-acetylmuramoyl-L-alanine:D-glutamate ligase(ADP-forming), EC 6.3.2.9
   ATP + D-Glutamate + UDP-N-acetylmuramoyl-L-alanine => Phosphate + H+ + ADP + UDP-N-acetylmuramoyl-L-alanyl-D-glutamate  (cytosol)
   Genes: CP011968_1_2614

3. UDP-N-acetylmuramoyl-L-alanyl-D-glutamate:(L)-meso-2,6-diaminoheptanedioate gamma-ligase (ADP-forming), EC 6.3.2.13
   ATP + meso-2,6-Diaminopimelate + UDP-N-acetylmuramoyl-L-alanyl-D-glutamate => Phosphate + H+ + ADP + UDP-N-acetylmuramoyl-L-alanyl-D-gamma-glutamyl-meso-2-6-diaminopimelate  (cytosol)
   Genes: CP011968_1_2625

4. UDP-N-acetylmuramoyl-L-alanyl-D-glutamyl-meso-2,6-diaminoheptanedioate:D-alanyl-D-alanine ligase(ADP-forming), EC 6.3.2.10
   ATP + Ala-Ala + UDP-N-acetylmuramoyl-L-alanyl-D-gamma-glutamyl-meso-2-6-diaminopimelate => Phosphate + H+ + ADP + UDP-N-acetylmuramoyl-L-alanyl-D-glutamyl-6-carboxy-L-lysyl-D-alanyl- D-alanine  (cytosol)
   Genes: CP011968_1_2616

5. UDP-N-acetylmuramoyl-L-alanyl-gamma-D-glutamyl-meso-2,6-diaminopimeloyl-D-alanyl-D-alanine:undecaprenyl-phosphate phospho-N-acetylmuramoyl-pentapeptide-transferase, EC 2.7.8.13
   UDP-N-acetylmuramoyl-L-alanyl-D-glutamyl-6-carboxy-L-lysyl-D-alanyl- D-alanine + Undecaprenylphosphate <=> UMP + Undecaprenyl-diphospho-N-acetylmuramoyl-L-alanyl-D-glutamyl-meso-2-6-diaminopimeloyl-D-alanyl-D-alanine  (cytosol)
   Genes: CP011968_1_2615

6. UDPMurAc(oyl-L-Ala-D-gamma-Glu-L-Lys-D-Ala-D-Ala):undecaprenyl-phosphate phospho-N-acetylmuramoyl-pentapeptide-transferase, EC 2.7.8.13
   UDPMurAc(oyl-L-Ala-D-gamma-Glu-L-Lys-D-Ala-D-Ala) + Undecaprenylphosphate <=> UMP + MurAc(oyl-L-Ala-D-gamma-Glu-L-Lys-D-Ala-D-Ala)-diphospho- undecaprenol  (cytosol)
   Genes: CP011968_1_2615

7. UDP-N-acetyl-D-glucosamine:N-acetyl-alpha-D-muramyl(oyl-L-Ala-gamma-D-Glu-L-Lys-D-Ala-D-Ala)-diphosphoundecaprenol 4-beta-N-acetylglucosaminlytransferase, EC 2.4.1.227
   UDP-N-acetylglucosamine + MurAc(oyl-L-Ala-D-gamma-Glu-L-Lys-D-Ala-D-Ala)-diphospho- undecaprenol <=> UDP + Undecaprenyl-diphospho-N-acetylmuramoyl-(N-acetylglucosamine)-L-alanyl-gamma-D-glutamyl-L-lysyl-D-alanyl-D-alanine  (cytosol)
   Genes: CP011968_1_2612

8. UDP-N-acetyl-D-glucosamine:undecaprenyl-diphospho-N-acetylmuramoyl-L-alanyl-gamma-D-glutamyl-meso-2,6-diaminopimeloyl-D-alanyl-D-alanine 4-beta-N-acetylglucosaminlytransferase, EC 2.4.1.227
   UDP-N-acetylglucosamine + Undecaprenyl-diphospho-N-acetylmuramoyl-L-alanyl-D-glutamyl-meso-2-6-diaminopimeloyl-D-alanyl-D-alanine <=> UDP + Undecaprenyl-diphospho-N-acetylmuramoyl--N-acetylglucosamine-L-ala-D-glu-meso-2-6-diaminopimeloyl-D-ala-D-ala  (cytosol)
   Genes: CP011968_1_2612

9. Phosphoenolpyruvate:UDP-N-acetyl-D-glucosamine 1-carboxyvinyl-transferase, EC 2.5.1.7
   Phosphoenolpyruvate + UDP-N-acetylglucosamine => Phosphate + UDP-N-acetylglucosamine enolpyruvate  (cytosol)
   Genes: CP011968_1_132

10. UDP-N-acetylmuramate:NADP+ oxidoreductase, EC 1.3.1.98
   H+ + NADH + UDP-N-acetylglucosamine enolpyruvate => NAD + UDP-MurNAc  (cytosol)
   Genes: CP011968_1_3320

11. UDP-N-acetylmuramate:L-alanine ligase (ADP-forming), EC 6.3.2.8
   ATP + L-Alanine + UDP-MurNAc => Phosphate + H+ + ADP + UDP-N-acetylmuramoyl-L-alanine  (cytosol)
   Genes: CP011968_1_3443

12. UDP-N-acetylmuramate:NADP+ oxidoreductase, EC 1.3.1.98
   H+ + NADPH + UDP-N-acetylglucosamine enolpyruvate => NADP + UDP-MurNAc  (cytosol)
   Genes: CP011968_1_3320

13. D-AlanineD-Alanine ligase (ADP-forming), EC 6.3.2.4
   ATP + 2 D-Alanine => Phosphate + H+ + ADP + Ala-Ala  (cytosol)
   Genes: CP011968_1_1345 or CP011968_1_1569

14. UDP-N-acetylmuramoyl-L-alanyl-D-glutamyl-L-lysine:alanyl-D-alanine ligase (ADP-forming), EC 6.3.2.10
   ATP + Ala-Ala + UDP-N-acetylmuramoyl-L-alanyl-D-glutamyl-L-lysine => Phosphate + H+ + ADP + UDP-N-acetylmuramoyl-L-alanyl-D-glutamyl-L-lysyl-D-alanyl-D-alanine  (cytosol)
   Genes: CP011968_1_2616

Subsystem: PEPTIDOGLYCANSYN-PWY2